One subsystem of GCA_000018045.1 (dienerlab/2026_strain_course), a genome-scale metabolic model of an organism or community that the file does not name: 24 reactions and 15 genes.

1. ATP:acetate phosphotransferase, EC 2.7.2.15, 2.7.2.1
   ATP + Acetate ⇌ ADP + Acetylphosphate  (cytosol)
   Genes: CP000822_1_276 or CP000822_1_277 or CP000822_1_3754 or CP000822_1_413 or CP000822_1_649 or CP000822_1_937

2. acetyl-CoA:phosphate acetyltransferase, EC 2.3.1.8
   Phosphate + Acetyl-CoA ⇌ CoA + Acetylphosphate  (cytosol)
   Genes: CP000822_1_279 or CP000822_1_412 or CP000822_1_659

3. Succinyl-CoA:acetyl-CoA C-acyltransferase, EC 2.3.1.16, 2.3.1.9
   CoA + 3-Oxoadipyl-CoA → Acetyl-CoA + Succinyl-CoA  (cytosol)
   Genes: CP000822_1_154 or CP000822_1_3508 or CP000822_1_369 or CP000822_1_457

4. Acetyl-CoA:acetyl-CoA C-acetyltransferase, EC 2.3.1.16, 2.3.1.9
   2 Acetyl-CoA ⇌ CoA + Acetoacetyl-CoA  (cytosol)
   Genes: CP000822_1_154 or CP000822_1_3508 or CP000822_1_369 or CP000822_1_457

5. Butanoyl-CoA:acetoacetate CoA-transferase, EC 2.8.3.9
   Butyryl-CoA + Acetoacetate ⇌ Acetoacetyl-CoA + Butyrate  (cytosol)
   Genes: CP000822_1_459 and CP000822_1_460

6. acetyl-CoA:propanoyl-CoA 2-C-acetyltransferase, EC 2.3.1.16, 2.3.1.9
   Acetyl-CoA + Propionyl-CoA ⇌ CoA + 2-Methylacetoacetyl-CoA  (cytosol)
   Genes: CP000822_1_154 or CP000822_1_3508 or CP000822_1_369 or CP000822_1_457

7. butanoyl-CoA:acetyl-CoA C-butanoyltransferase, EC 2.3.1.16, 2.3.1.9
   Acetyl-CoA + Butyryl-CoA ⇌ CoA + 3-Oxohexanoyl-CoA  (cytosol)
   Genes: CP000822_1_154 or CP000822_1_3508 or CP000822_1_369 or CP000822_1_457

8. Octanoyl-CoA:acetyl-CoA C-acyltransferase, EC 2.3.1.16, 2.3.1.9
   Acetyl-CoA + Octanoyl-CoA ⇌ CoA + 3-Oxodecanoyl-CoA  (cytosol)
   Genes: CP000822_1_154 or CP000822_1_3508 or CP000822_1_369 or CP000822_1_457

9. myristoyl-CoA:acetylCoA C-myristoyltransferase, EC 2.3.1.16, 2.3.1.9
   Acetyl-CoA + Myristoyl-CoA ⇌ CoA + 3-Oxopalmitoyl-CoA  (cytosol)
   Genes: CP000822_1_154 or CP000822_1_3508 or CP000822_1_369 or CP000822_1_457

10. Decanoyl-CoA:acetyl-CoA C-acyltransferase, EC 2.3.1.16, 2.3.1.9
   Acetyl-CoA + Decanoyl-CoA ⇌ CoA + 3-Oxododecanoyl-CoA  (cytosol)
   Genes: CP000822_1_154 or CP000822_1_3508 or CP000822_1_369 or CP000822_1_457

11. Hexanoyl-CoA:acetyl-CoA C-acyltransferase, EC 2.3.1.16, 2.3.1.9
   Acetyl-CoA + Hexanoyl-CoA ⇌ CoA + 3-Oxooctanoyl-CoA  (cytosol)
   Genes: CP000822_1_154 or CP000822_1_3508 or CP000822_1_369 or CP000822_1_457

12. rxn03796, EC 2.3.1.16, 2.3.1.9
   CoA + Benzoyl acetyl-CoA ⇌ H+ + Acetyl-CoA + Benzoyl-CoA  (cytosol)
   Genes: CP000822_1_154 or CP000822_1_3508 or CP000822_1_369 or CP000822_1_457

13. Acyl-CoA:acetyl-CoA C-acyltransferase, EC 2.3.1.16, 2.3.1.9
   Acetyl-CoA + Acyl-CoA ⇌ CoA + 3-Oxoacyl-CoA  (cytosol)
   Genes: CP000822_1_154 or CP000822_1_3508 or CP000822_1_369 or CP000822_1_457

14. Lauroyl-CoA:acetyl-CoA C-acyltransferase, EC 2.3.1.16, 2.3.1.9
   Acetyl-CoA + Lauroyl-CoA ⇌ CoA + 3-Oxotetradecanoyl-CoA  (cytosol)
   Genes: CP000822_1_154 or CP000822_1_3508 or CP000822_1_369 or CP000822_1_457

15. rxn07681, EC 2.3.1.16, 2.3.1.9
   Acetyl-CoA + OPC6-CoA ⇌ CoA + 3-Oxo-OPC8-CoA  (cytosol)
   Genes: CP000822_1_154 or CP000822_1_3508 or CP000822_1_369 or CP000822_1_457

16. rxn07685, EC 2.3.1.16, 2.3.1.9
   Acetyl-CoA + OPC4-CoA ⇌ CoA + 3-Oxo-OPC6-CoA  (cytosol)
   Genes: CP000822_1_154 or CP000822_1_3508 or CP000822_1_369 or CP000822_1_457

17. rxn07689, EC 2.3.1.16, 2.3.1.9
   Acetyl-CoA + (+)-7-Isojasmonic acid CoA ⇌ CoA + 3-Oxo-OPC4-CoA  (cytosol)
   Genes: CP000822_1_154 or CP000822_1_3508 or CP000822_1_369 or CP000822_1_457

18. rxn07727, EC 2.3.1.16, 2.3.1.9
   Acetyl-CoA + (4Z,7Z,10Z,13Z,16Z,19Z)-Docosahexaenoyl-CoA ⇌ CoA + (6Z,9Z,12Z,15Z,18Z,21Z)-3-Oxotetracosahexa-6,9,12,15,18,21-enoyl-CoA  (cytosol)
   Genes: CP000822_1_154 or CP000822_1_3508 or CP000822_1_369 or CP000822_1_457

19. rxn07743, EC 2.3.1.16, 2.3.1.9
   Acetyl-CoA + (4Z,7Z,10Z,13Z,16Z)-Docosapentaenoyl-CoA ⇌ CoA + (6Z,9Z,12Z,15Z,18Z)-3-Oxotetracosapenta-6,9,12,15,18-enoyl-CoA  (cytosol)
   Genes: CP000822_1_154 or CP000822_1_3508 or CP000822_1_369 or CP000822_1_457

20. 7-methyl-3-oxo-6-octenoyl-CoA:acetyl-CoA C-acyltransferase, EC 2.3.1.16, 2.3.1.9
   CoA + 7-Methyl-3-oxo-6-octenoyl-CoA ⇌ Acetyl-CoA + 5-Methylhex-4-enoyl-CoA  (cytosol)
   Genes: CP000822_1_154 or CP000822_1_3508 or CP000822_1_369 or CP000822_1_457

21. 3-methylcrotonyl-CoA:acetyl-CoA C-acyltransferase, EC 2.3.1.16, 2.3.1.9
   CoA + 5-Methyl-3-oxo-4-hexenoyl-CoA ⇌ H+ + Acetyl-CoA + Dimethylacryloyl-CoA  (cytosol)
   Genes: CP000822_1_154 or CP000822_1_3508 or CP000822_1_369 or CP000822_1_457

22. ATP:propanoate phosphotransferase, EC 2.7.2.15, 2.7.2.1
   ATP + Propionate ⇌ ADP + Propionyl phosphate  (cytosol)
   Genes: CP000822_1_276 or CP000822_1_277 or CP000822_1_3754 or CP000822_1_413 or CP000822_1_649 or CP000822_1_937

23. acetyl-CoA C-acyltransferase, putative / 3-ketoacyl-CoA thiolase, putative, EC 2.3.1.16, 2.3.1.9
   CoA + 3alpha,7alpha-Dihydroxy-5beta-24-oxocholestanoyl-CoA → Propionyl-CoA + Chenodeoxyglycocholoyl-CoA  (cytosol)
   Genes: CP000822_1_154 or CP000822_1_3508 or CP000822_1_369 or CP000822_1_457

24. 3-ketoacyl-CoA thiolase, EC 2.3.1.16, 2.3.1.9
   CoA + 3-Oxostearoyl-CoA → H+ + Acetyl-CoA + Palmitoyl-CoA  (cytosol)
   Genes: CP000822_1_154 or CP000822_1_3508 or CP000822_1_369 or CP000822_1_457

Subsystem: L-lysine fermentation to acetate and butanoate